proline to cytochrome bo oxidase electron transfer in an organism or community that the file does not name
Subsystem of GCA_002925905.1 (dienerlab/2026_strain_course), a genome-scale metabolic model of an organism or community that the file does not name. It holds 3 reactions and 10 genes.

reaction | equation | compartment | EC | gene rule | PMID
rxn03424_c0: L-erythro-4-Hydroxyglutamate:NAD+ oxidoreductase | 2 H+ + NADH + 4-Hydroxy-L-glutamate <-> H2O + NAD + L-4-Hydroxyglutamatesemialdehyde | cytosol | 1.2.1.88 | PRDB01000001_1_880 or PRDB01000007_1_26 or PRDB01000007_1_68 or PRDB01000011_1_170 | -
rxn13741_c0: proline oxidase | L-Proline + Ubiquinone-8 -> H+ + 1-Pyrroline-5-carboxylate + Ubiquinol-8 | cytosol | 1.5.5.2 | PRDB01000010_1_22 or PRDB01000011_1_170 | -
rxn90145_c0: ubiquinol oxidase (H+-transporting) | 5 H+ [cytosol] + O2 [cytosol] + 2 Ubiquinol-8 [cytosol] -> 2 H2O [cytosol] + 5 H+ [extracellular space] + 2 Ubiquinone-8 [cytosol] | several | 7.1.1.3 | (PRDB01000006_1_35 or PRDB01000007_1_62 or PRDB01000008_1_11 or PRDB01000010_1_87) and PRDB01000008_1_10 | -